Biosynthesis of unsaturated fatty acids in Streptococcus parasanguinis FW213
Subsystem of Path2Models BMID000000142549, a genome-scale metabolic model of Streptococcus parasanguinis FW213. It holds 5 reactions and 5 genes.
The model assigns no subsystems; reactions are grouped by the KEGG pathway of their KEGG reaction, so a group may be only a fragment of its pathway. Arrows are two-way because the pipeline did not curate directions.

- H2O + (2E)-Octadecenoyl-[acp] <=> 3-Hydroxyoctadecanoyl-[acp] in the intracellular. R07764 (EC 4.2.1.134), encoded by Spaf_0160.
- H(+) + 3-Oxostearoyl-[acp] + NADPH <=> 3-Hydroxyoctadecanoyl-[acp] + NADP(+) in the intracellular. R07763 (EC 1.1.1.100), encoded by Spaf_0157 or Spaf_0663.
- H(+) + 3-oxooctadecanoyl-CoA(4-) + NADPH <=> 3-hydroxyoctadecanoyl-CoA(4-) + NADP(+) in the intracellular. R07759 (EC 1.1.1.-, 1.1.1.211, 1.1.1.330), encoded by Spaf_0157 or Spaf_0663.
- CO(2) + 3-Oxostearoyl-[acp] + holo-[acyl-carrier protein] <=> carboxyacetyl-[acyl-carrier protein] + palmitoyl-[acyl-carrier protein] in the intracellular. R07762 (EC 2.3.1.179, 2.3.1.199, 2.3.1.41), encoded by Spaf_0158.
- H(+) + NADH(2-) + (2E)-Octadecenoyl-[acp] <=> Octadecanoyl-[acyl-carrier protein] + NAD(+) in the intracellular. R07765 (EC 1.3.1.93), encoded by Spaf_0155.